One subsystem of 936153.3 (emmamglass/PATHGENN), a genome-scale metabolic model of Enterococcus faecalis 62: 3 reactions and 2 genes.
The model file names no subsystems; reactions are grouped by the subsystem or pathway that their identifiers have in BiGG, VMH, KEGG or MetaCyc, so a group may be only a fragment of its pathway.
Gene identifiers with a prefix, such as psuu:Psuf_018500, appear to be sequence matches in KEGG and can belong to other species.

- 4-Fluoromuconolactone -> 3-Fluoro-cis,cis-muconate + H+ in the cytosol. 4-fluoromuconolactone lyase (decyclizing) (EC 5.5.1.1), encoded by psuu:Psuf_018500.
- 5-Fluoromuconolactone + H2O <-> F- + 2 H+ + Maleylacetate in the cytosol. 5-fluoromuconolactone lactonohydrolase (EC 3.1.1.45), encoded by llu:AKJ09_01258.
- H2O + 4-Fluoromuconolactone <-> 2 H+ + F- + Maleylacetate in the cytosol. 4-fluoromuconolactone lactonohydrolase (EC 3.1.1.45), encoded by llu:AKJ09_01258.

Genes: psuu:Psuf_018500, llu:AKJ09_01258

Subsystem: Fluorobenzoate degradation